Glycine, serine and threonine metabolism;Lysine biosynthesis in Chlamydomonas reinhardtii
Subsystem of creinhardtii_no_underscores (svooss/iSO1949_N_oceanica-GEM), a genome-scale metabolic model of Chlamydomonas reinhardtii. It holds 3 reactions and 5 genes.

1. aspartate kinase (ASPK), EC 2.7.2.4
   ATP + L-Aspartate -> ADP + 4-Phospho-L-aspartate  (chloroplast)
   Genes: Cre10.g458500.t1.2 or Cre18.g749447.t1.1 or Cre18.g749447.t2.1

2. aspartate-semialdehyde dehydrogenase (ASADH), EC 1.2.1.11
   4-Phospho-L-aspartate + NADPH + H+ -> L-Aspartate 4-semialdehyde + Phosphate + NADP+  (chloroplast)
   Genes: Cre09.g389689.t1.1

3. homoserine dehydrogenase (HSDH), EC 1.1.1.3
   L-Aspartate 4-semialdehyde + NADPH + H+ -> L-Homoserine + NADP+  (chloroplast)
   Genes: Cre02.g109550.t1.2 or Cre18.g749447.t1.1 or Cre18.g749447.t2.1

Genes: Cre09.g389689.t1.1, Cre10.g458500.t1.2, Cre18.g749447.t1.1, Cre18.g749447.t2.1, Cre02.g109550.t1.2